# Microbial metabolism in diverse environments - Leucobacter luti (part 1 of 2)
KEGG pathway llut01120
Organism: Leucobacter luti (Prokaryotes > Bacteria > Actinomycetota > Leucobacter)
Genes are placed on KEGG's reference pathway by orthology. The organism may not use every step.
Class: Pathway map

Phosphate acetyltransferase-acetate kinase pathway, acetyl-CoA => acetate (module M00579, complete in this genome):
(1) Acetyl-CoA <=> Acetyl phosphate. Acetyl-CoA + Orthophosphate <=> CoA + Acetyl phosphate (R00230, EC 2.3.1.8). Catalysed by phosphate acetyltransferase: pta (K1X41_07105).
(2) Acetyl phosphate <=> Acetate. ATP + Acetate <=> ADP + Acetyl phosphate (R00315, EC 2.7.2.1). Catalysed by acetate kinase: K1X41_07100.

Reductive pentose phosphate cycle (Calvin cycle) (module M00165, partly present):
(1) CO2 + D-Ribulose 1,5-bisphosphate <=> 3-Phospho-D-glycerate. Reaction R00024. No gene is listed for this step.
(2) 3-Phospho-D-glycerate <=> 3-Phospho-D-glyceroyl phosphate. ATP + 3-Phospho-D-glycerate <=> ADP + 3-Phospho-D-glyceroyl phosphate (R01512, EC 2.7.2.3). Catalysed by phosphoglycerate kinase: K1X41_01725.
(3) 3-Phospho-D-glyceroyl phosphate <=> D-Glyceraldehyde 3-phosphate. D-Glyceraldehyde 3-phosphate + Orthophosphate + NAD+ <=> 3-Phospho-D-glyceroyl phosphate + NADH + H+ (R01061, EC 1.2.1.12). Catalysed by glyceraldehyde 3-phosphate dehydrogenase (phosphorylating): K1X41_01170, gap (K1X41_04240).
(4) D-Glyceraldehyde 3-phosphate <=> Glycerone phosphate (R01015, EC 5.3.1.1). Catalysed by triosephosphate isomerase (TIM): tpiA (K1X41_01730).
(5) D-Glyceraldehyde 3-phosphate + Glycerone phosphate <=> D-Fructose 1,6-bisphosphate. D-Fructose 1,6-bisphosphate <=> Glycerone phosphate + D-Glyceraldehyde 3-phosphate (R01068, EC 4.1.2.13). Catalysed by fructose-bisphosphate aldolase, class II: fbaA (K1X41_13205).
(6) D-Fructose 1,6-bisphosphate <=> D-Fructose 6-phosphate. D-Fructose 1,6-bisphosphate + H2O <=> D-Fructose 6-phosphate + Orthophosphate (R00762, EC 3.1.3.11). Catalysed by fructose-1,6-bisphosphatase II: glpX (K1X41_13210).
(7) D-Fructose 6-phosphate + D-Glyceraldehyde 3-phosphate <=> D-Erythrose 4-phosphate + D-Xylulose 5-phosphate. Reaction R01067. No gene is listed for this step.
(8) D-Erythrose 4-phosphate + Glycerone phosphate <=> Sedoheptulose 1,7-bisphosphate. Sedoheptulose 1,7-bisphosphate <=> Glycerone phosphate + D-Erythrose 4-phosphate (R01829, EC 4.1.2.13). Catalysed by fructose-bisphosphate aldolase, class II: fbaA.
(9) From the product of step 7: D-Erythrose 4-phosphate + D-Fructose 6-phosphate <=> Sedoheptulose 7-phosphate + D-Glyceraldehyde 3-phosphate. Sedoheptulose 7-phosphate + D-Glyceraldehyde 3-phosphate <=> D-Erythrose 4-phosphate + D-Fructose 6-phosphate (R08575, EC 2.2.1.2). Catalysed by transaldolase: tal (K1X41_01750).
(10) From the product of step 8: Sedoheptulose 1,7-bisphosphate <=> Sedoheptulose 7-phosphate. Reaction R01845. No gene is listed for this step.
(11) Sedoheptulose 7-phosphate + D-Glyceraldehyde 3-phosphate <=> D-Ribose 5-phosphate + D-Xylulose 5-phosphate. Reaction R01641. No gene is listed for this step.
(12) D-Ribose 5-phosphate <=> D-Ribulose 5-phosphate (R01056, EC 5.3.1.6). Catalysed by ribose 5-phosphate isomerase B: K1X41_00125.
(13) From the product of step 11: D-Xylulose 5-phosphate <=> D-Ribulose 5-phosphate. D-Ribulose 5-phosphate <=> D-Xylulose 5-phosphate (R01529, EC 5.1.3.1). Catalysed by ribulose-phosphate 3-epimerase: rpe (K1X41_02585).
(14) D-Ribulose 5-phosphate <=> D-Ribulose 1,5-bisphosphate. Reaction R01523. No gene is listed for this step.

Pentose phosphate pathway (Pentose phosphate cycle) (module M00004, partly present):
(1) beta-D-Glucose 6-phosphate <=> D-Glucono-1,5-lactone 6-phosphate. Reaction R02736 or R10907. No gene is listed for this step.
(2) D-Glucono-1,5-lactone 6-phosphate <=> 6-Phospho-D-gluconate. Reaction R02035. No gene is listed for this step.
(3) 6-Phospho-D-gluconate <=> D-Ribulose 5-phosphate. Reaction R01528 or R10221. No gene is listed for this step.
(4) D-Ribulose 5-phosphate <=> D-Xylulose 5-phosphate. Reaction R01529 (rpe), as in step 13 of module M00165.
(5) From the product of step 3: D-Ribulose 5-phosphate <=> D-Ribose 5-phosphate. Reaction R01056 (K1X41_00125), as in step 12 of module M00165.
(6) D-Ribose 5-phosphate + D-Xylulose 5-phosphate <=> Sedoheptulose 7-phosphate + D-Glyceraldehyde 3-phosphate. Reaction R01641. No gene is listed for this step.
(7) Sedoheptulose 7-phosphate + D-Glyceraldehyde 3-phosphate <=> D-Erythrose 4-phosphate + D-Fructose 6-phosphate. Reaction R08575 (tal), as in step 9 of module M00165.
(8) D-Erythrose 4-phosphate + D-Xylulose 5-phosphate <=> D-Fructose 6-phosphate + D-Glyceraldehyde 3-phosphate. Reaction R01067. No gene is listed for this step.
(9) D-Fructose 6-phosphate <=> alpha-D-Glucose 6-phosphate. alpha-D-Glucose 6-phosphate <=> D-Fructose 6-phosphate (R13199, EC 5.3.1.9). Catalysed by glucose-6-phosphate isomerase: K1X41_01745.
(10) alpha-D-Glucose 6-phosphate <=> beta-D-Glucose 6-phosphate (R02739, EC 5.3.1.9). Catalysed by glucose-6-phosphate isomerase: K1X41_01745.

Phenylacetate degradation, phenylaxetate => acetyl-CoA/succinyl-CoA (module M00878, partly present):
(1) Phenylacetic acid <=> Phenylacetyl-CoA. ATP + Phenylacetic acid + CoA <=> AMP + Diphosphate + Phenylacetyl-CoA (R02539, EC 6.2.1.30). Catalysed by phenylacetate-CoA ligase: paaF (K1X41_05040).
(2) Phenylacetyl-CoA <=> 2-(1,2-Epoxy-1,2-dihydrophenyl)acetyl-CoA. Phenylacetyl-CoA + Oxygen + NADPH + H+ <=> 2-(1,2-Epoxy-1,2-dihydrophenyl)acetyl-CoA + H2O + NADP+ (R09838, EC 1.14.13.149). Catalysed by ring-1,2-phenylacetyl-CoA epoxidase subunit PaaA: paaA (K1X41_05050); ring-1,2-phenylacetyl-CoA epoxidase subunit PaaB: paaB (K1X41_05055); ring-1,2-phenylacetyl-CoA epoxidase subunit PaaC: paaC (K1X41_05060); ring-1,2-phenylacetyl-CoA epoxidase subunit PaaD: paaJ (K1X41_05065); ring-1,2-phenylacetyl-CoA epoxidase subunit PaaE: paaK (K1X41_05070).
(3) 2-(1,2-Epoxy-1,2-dihydrophenyl)acetyl-CoA <=> 2-Oxepin-2(3H)-ylideneacetyl-CoA. Reaction R09837. No gene is listed for this step.
(4) 2-Oxepin-2(3H)-ylideneacetyl-CoA <=> 3-Oxo-5,6-dehydrosuberyl-CoA semialdehyde. Reaction R09836. No gene is listed for this step.
(5) 3-Oxo-5,6-dehydrosuberyl-CoA semialdehyde <=> 3-Oxo-5,6-dehydrosuberyl-CoA. Reaction R09820. No gene is listed for this step.
(6) 3-Oxo-5,6-dehydrosuberyl-CoA <=> 5-Carboxy-2-pentenoyl-CoA. Reaction R09839. No gene is listed for this step.
(7) 5-Carboxy-2-pentenoyl-CoA <=> (3S)-3-Hydroxyadipyl-CoA. 5-Carboxy-2-pentenoyl-CoA + H2O <=> (3S)-3-Hydroxyadipyl-CoA (R06942, EC 4.2.1.17). Catalysed by enoyl-CoA hydratase: K1X41_03725.
(8) (3S)-3-Hydroxyadipyl-CoA <=> 3-Oxoadipyl-CoA. (3S)-3-Hydroxyadipyl-CoA + NAD+ <=> 3-Oxoadipyl-CoA + NADH + H+ (R06941, EC 1.1.1.157). Catalysed by 3-hydroxybutyryl-CoA dehydrogenase: K1X41_00545, K1X41_05025, K1X41_10510.
(9) 3-Oxoadipyl-CoA <=> Succinyl-CoA. Succinyl-CoA + Acetyl-CoA <=> CoA + 3-Oxoadipyl-CoA (R00829, EC 2.3.1.16). Catalysed by acetyl-CoA acyltransferase: K1X41_01335.

Methylcitrate cycle (module M00982, partly present):
(1) Oxaloacetate + Propanoyl-CoA <=> 2-Methylcitrate. Reaction R00931. No gene is listed for this step.
(2) 2-Methylcitrate <=> 2-Methyl-trans-aconitate. Reaction R11263. No gene is listed for this step.
(3) 2-Methyl-trans-aconitate <=> (Z)-But-2-ene-1,2,3-tricarboxylate. Reaction R11264. No gene is listed for this step.
* Alternative to steps 2-3: 2-Methylcitrate <=> (Z)-But-2-ene-1,2,3-tricarboxylate. 2-Methylcitrate <=> (Z)-But-2-ene-1,2,3-tricarboxylate + H2O (R04424, EC 4.2.1.79). Catalysed by 2-methylcitrate dehydratase: K1X41_03740.
(4) (Z)-But-2-ene-1,2,3-tricarboxylate <=> (2S,3R)-3-Hydroxybutane-1,2,3-tricarboxylate. (2S,3R)-3-Hydroxybutane-1,2,3-tricarboxylate <=> (Z)-But-2-ene-1,2,3-tricarboxylate + H2O (R04425, EC 4.2.1.99). Catalysed by aconitate hydratase A / 2-methylisocitrate dehydratase: acnA (K1X41_01315).
(5) (2S,3R)-3-Hydroxybutane-1,2,3-tricarboxylate <=> Succinate. (2S,3R)-3-Hydroxybutane-1,2,3-tricarboxylate <=> Pyruvate + Succinate (R00409, EC 4.1.3.30). Catalysed by isocitrate/methylisocitrate lyase: K1X41_00440; methylisocitrate lyase: prpB (K1X41_03735).
(6) Succinate <=> Fumarate. Quinone + Succinate <=> Hydroquinone + Fumarate (R02164, EC 1.3.5.1). Catalysed by succinate dehydrogenase flavoprotein subunit: sdhA (K1X41_11285), K1X41_13660; succinate dehydrogenase iron-sulfur subunit: K1X41_11290; succinate dehydrogenase cytochrome b subunit: sdhC (K1X41_11275); succinate dehydrogenase membrane anchor subunit: K1X41_11280.
(7) Fumarate <=> (S)-Malate. Reaction R01082. No gene is listed for this step.
(8) (S)-Malate <=> Oxaloacetate. (S)-Malate + NAD+ <=> Oxaloacetate + NADH + H+ (R00342, EC 1.1.1.37). Catalysed by malate dehydrogenase: K1X41_03595. Alternatively: (S)-Malate + Quinone <=> Oxaloacetate + Hydroquinone (R00361, EC 1.1.5.4). Catalysed by malate dehydrogenase (quinone): mqo (K1X41_05860).

Semi-phosphorylative Entner-Doudoroff pathway, gluconate => glycerate-3P (module M00308, partly present):
(1) D-Gluconic acid <=> 2-Dehydro-3-deoxy-D-gluconate. Reaction R01538. No gene is listed for this step.
(2) 2-Dehydro-3-deoxy-D-gluconate <=> 2-Dehydro-3-deoxy-6-phospho-D-gluconate. ATP + 2-Dehydro-3-deoxy-D-gluconate <=> ADP + 2-Dehydro-3-deoxy-6-phospho-D-gluconate (R01541, EC 2.7.1.45). Catalysed by 2-dehydro-3-deoxygluconokinase: K1X41_09705.
(3) 2-Dehydro-3-deoxy-6-phospho-D-gluconate <=> D-Glyceraldehyde 3-phosphate + Pyruvate (R05605, EC 4.1.2.14). Catalysed by 2-dehydro-3-deoxyphosphogluconate aldolase / (4S)-4-hydroxy-2-oxoglutarate aldolase: K1X41_09700.
(4) D-Glyceraldehyde 3-phosphate <=> 3-Phospho-D-glyceroyl phosphate. Reaction R01061 (K1X41_01170, gap), as in step 3 of module M00165.
(5) 3-Phospho-D-glyceroyl phosphate <=> 3-Phospho-D-glycerate. Reaction R01512 (K1X41_01725), as in step 2 of module M00165.

Homoprotocatechuate degradation, homoprotocatechuate => 2-oxohept-3-enedioate (module M00533, partly present):
(1) 3,4-Dihydroxyphenylacetate <=> 2-Hydroxy-5-carboxymethylmuconate semialdehyde. Reaction R03303. No gene is listed for this step.
(2) 2-Hydroxy-5-carboxymethylmuconate semialdehyde <=> 5-Carboxymethyl-2-hydroxymuconate. 2-Hydroxy-5-carboxymethylmuconate semialdehyde + NAD+ + H2O <=> 5-Carboxymethyl-2-hydroxymuconate + NADH + H+ (R04418, EC 1.2.1.60). Catalysed by 5-carboxymethyl-2-hydroxymuconic-semialdehyde dehydrogenase: hpaE (K1X41_14310).
(3) 5-Carboxymethyl-2-hydroxymuconate <=> 5-Carboxy-2-oxohept-3-enedioate. Reaction R04379. No gene is listed for this step.
(4) 5-Carboxy-2-oxohept-3-enedioate <=> 2-Hydroxyhepta-2,4-dienedioate. 5-Carboxy-2-oxohept-3-enedioate <=> 2-Hydroxyhepta-2,4-dienedioate + CO2 (R04380, EC 4.1.1.68). Catalysed by 5-oxopent-3-ene-1,2,5-tricarboxylate decarboxylase / 2-hydroxyhepta-2,4-diene-1,7-dioate isomerase: K1X41_14320.
(5) 2-Hydroxyhepta-2,4-dienedioate <=> 2-Oxohept-3-enedioate. 2-Oxohept-3-enedioate <=> 2-Hydroxyhepta-2,4-dienedioate (R04134, EC 5.3.3.-). Catalysed by 5-oxopent-3-ene-1,2,5-tricarboxylate decarboxylase / 2-hydroxyhepta-2,4-diene-1,7-dioate isomerase: K1X41_14320.

Further reactions:
* Acetyl-CoA <=> Malonyl-CoA. ATP + Acetyl-CoA + HCO3- <=> ADP + Orthophosphate + Malonyl-CoA (R00742, EC 6.4.1.2). Catalysed by acetyl-CoA/propionyl-CoA/long-chain acyl-CoA carboxylase, biotin carboxylase, biotin carboxyl carrier protein: K1X41_11100.
* 3-Hydroxypropionyl-CoA <=> Propenoyl-CoA. 3-Hydroxypropionyl-CoA <=> Propenoyl-CoA + H2O (R03045, EC 4.2.1.17). Catalysed by enoyl-CoA hydratase: K1X41_03725.
* Propanoyl-CoA <=> (S)-Methylmalonyl-CoA. ATP + Propanoyl-CoA + HCO3- <=> ADP + Orthophosphate + (S)-Methylmalonyl-CoA (R01859, EC 6.4.1.3). Catalysed by acetyl-CoA/propionyl-CoA/long-chain acyl-CoA carboxylase, biotin carboxylase, biotin carboxyl carrier protein: K1X41_11100; propionyl-CoA/long-chain acyl-CoA carboxylase carboxyl transferase subunit: K1X41_11210.
* Crotonoyl-CoA <=> (S)-3-Hydroxybutanoyl-CoA. (S)-3-Hydroxybutanoyl-CoA <=> Crotonoyl-CoA + H2O (R03026, EC 4.2.1.17). Catalysed by enoyl-CoA hydratase: K1X41_03725.
* Acetoacetyl-CoA <=> Acetyl-CoA. 2 Acetyl-CoA <=> CoA + Acetoacetyl-CoA (R00238, EC 2.3.1.16, 2.3.1.9). Catalysed by acetyl-CoA C-acetyltransferase: K1X41_10260; acetyl-CoA acyltransferase: K1X41_01335.
* Catechol <=> 2-Hydroxymuconate semialdehyde. Catechol + Oxygen <=> 2-Hydroxymuconate semialdehyde (R00816, EC 1.13.11.2). Catalysed by catechol 2,3-dioxygenase: K1X41_05605, K1X41_11350.
* 4-Methylcatechol <=> 2-Hydroxy-5-methyl-cis,cis-muconic semialdehyde. 4-Methylcatechol + Oxygen <=> 2-Hydroxy-5-methyl-cis,cis-muconic semialdehyde (R05295, EC 1.13.11.2). Catalysed by catechol 2,3-dioxygenase: K1X41_05605, K1X41_11350.
* Pyruvate <=> Oxaloacetate. ATP + Pyruvate + HCO3- <=> ADP + Orthophosphate + Oxaloacetate (R00344, EC 6.4.1.1). Catalysed by pyruvate carboxylase: K1X41_02830.
* Succinate <=> Succinyl-CoA. ATP + Succinate + CoA <=> ADP + Orthophosphate + Succinyl-CoA (R00405, EC 6.2.1.5). Catalysed by succinyl-CoA synthetase alpha subunit: sucD (K1X41_13015); succinyl-CoA synthetase beta subunit: sucC (K1X41_13010).
* 2-Oxoglutarate <=> Isocitrate. Isocitrate + NADP+ <=> 2-Oxoglutarate + CO2 + NADPH + H+ (R00267, EC 1.1.1.42). Catalysed by isocitrate dehydrogenase: K1X41_07300.
* Isocitrate <=> cis-Aconitate. Isocitrate <=> cis-Aconitate + H2O (R01900, EC 4.2.1.3). Catalysed by aconitate hydratase: acnA.
* cis-Aconitate <=> Citrate. Citrate <=> cis-Aconitate + H2O (R01325, EC 4.2.1.3). Catalysed by aconitate hydratase: acnA.
* Oxaloacetate + Acetyl-CoA <=> Citrate. Citrate + CoA <=> Acetyl-CoA + H2O + Oxaloacetate (R00351, EC 2.3.3.1). Catalysed by citrate synthase: K1X41_03690.
* Isocitrate <=> Oxalosuccinate. Isocitrate + NADP+ <=> Oxalosuccinate + NADPH + H+ (R01899, EC 1.1.1.42). Catalysed by isocitrate dehydrogenase: K1X41_07300.
* Oxalosuccinate <=> 2-Oxoglutarate. Oxalosuccinate <=> 2-Oxoglutarate + CO2 (R00268, EC 1.1.1.42). Catalysed by isocitrate dehydrogenase: K1X41_07300.
* 2-Oxoglutarate <=> L-Glutamate. L-Glutamate + NADP+ + H2O <=> 2-Oxoglutarate + Ammonia + NADPH + H+ (R00248, EC 1.4.1.13, 1.4.1.4). Catalysed by glutamate dehydrogenase (NADP+): gdhA (K1X41_11840); glutamate synthase (NADPH) small chain: K1X41_02025.
* 5-Aminopentanoate <=> 5-Oxopentanoate. 5-Aminopentanoate + 2-Oxoglutarate <=> 5-Oxopentanoate + L-Glutamate (R02274, EC 2.6.1.48). Catalysed by 4-aminobutyrate aminotransferase / (S)-3-amino-2-methylpropionate transaminase / 5-aminovalerate transaminase: gabT (K1X41_00345), K1X41_14080.
* 5-Oxopentanoate <=> Glutarate. 5-Oxopentanoate + NAD+ + H2O <=> Glutarate + NADH + H+ (R02401, EC 1.2.1.20). Catalysed by succinate-semialdehyde dehydrogenase / glutarate-semialdehyde dehydrogenase: K1X41_00350, K1X41_04030, K1X41_08420, K1X41_14605, K1X41_15075.
* Glutaryl-CoA <=> Crotonoyl-CoA. Glutaryl-CoA + Electron-transferring flavoprotein <=> Crotonoyl-CoA + Reduced electron-transferring flavoprotein + CO2 (R02488, EC 1.3.8.6). Catalysed by glutaryl-CoA dehydrogenase: K1X41_13070, K1X41_14200.
* Glycine <=> L-Serine. 5,10-Methylenetetrahydrofolate + Glycine + H2O <=> Tetrahydrofolate + L-Serine (R00945, EC 2.1.2.1). Catalysed by glycine hydroxymethyltransferase: K1X41_07445, K1X41_13800.
* D-Glycerate <=> 2-Phospho-D-glycerate. D-Glycerate + ATP <=> 2-Phospho-D-glycerate + ADP (R08572, EC 2.7.1.165). Catalysed by glycerate 2-kinase: K1X41_08810.
* 2-Phospho-D-glycerate <=> Phosphoenolpyruvate. 2-Phospho-D-glycerate <=> Phosphoenolpyruvate + H2O (R00658, EC 4.2.1.11). Catalysed by enolase 1/2/3: eno (K1X41_04600).
* trans-Cinnamate <=> cis-3-(3-Carboxyethenyl)-3,5-cyclohexadiene-1,2-diol. trans-Cinnamate + Oxygen + NADH + H+ <=> cis-3-(3-Carboxyethenyl)-3,5-cyclohexadiene-1,2-diol + NAD+ (R06783, EC 1.14.12.19). Catalysed by 3-phenylpropionate/trans-cinnamate dioxygenase ferredoxin component: K1X41_01780.
* 4-Methylaminobutyrate <=> Succinate semialdehyde. 4-Methylaminobutyrate + Oxygen + H2O <=> Succinate semialdehyde + Methylamine + Hydrogen peroxide (R10101, EC 1.5.3.21). Catalysed by 4-methylaminobutanoate oxidase (methylamine-forming): K1X41_06930.
* Acetate <=> Acetyl-CoA. ATP + Acetate + CoA <=> AMP + Diphosphate + Acetyl-CoA (R00235, EC 6.2.1.1). Catalysed by acetyl-CoA synthetase: acs (K1X41_07015), K1X41_10675.
* 10-Formyltetrahydrofolate <=> 5,10-Methenyltetrahydrofolate. 5,10-Methenyltetrahydrofolate + H2O <=> 10-Formyltetrahydrofolate + H+ (R01655, EC 3.5.4.9). Catalysed by methylenetetrahydrofolate dehydrogenase (NADP+) / methenyltetrahydrofolate cyclohydrolase: K1X41_07440.
* 5,10-Methenyltetrahydrofolate <=> 5,10-Methylenetetrahydrofolate. 5,10-Methylenetetrahydrofolate + NADP+ <=> 5,10-Methenyltetrahydrofolate + NADPH (R01220, EC 1.5.1.5). Catalysed by methylenetetrahydrofolate dehydrogenase (NADP+) / methenyltetrahydrofolate cyclohydrolase: K1X41_07440.
* 5,10-Methylenetetrahydrofolate <=> 5-Methyltetrahydrofolate. 5-Methyltetrahydrofolate + NAD+ <=> 5,10-Methylenetetrahydrofolate + NADH + H+ (R07168, EC 1.5.1.54). Catalysed by methylenetetrahydrofolate reductase (NADH): K1X41_03900.
* Maleamate <=> Maleic acid. Maleic acid + Ammonia <=> Maleamate + H2O (R03540, EC 3.5.1.107). Catalysed by maleamate amidohydrolase: K1X41_15055.
* (2R)-3-Sulfolactate <=> 3-Sulfopyruvate. (2R)-3-Sulfolactate + NAD+ <=> 3-Sulfopyruvate + NADH + H+ (R07136, EC 1.1.1.37). Catalysed by malate dehydrogenase: K1X41_03595.
* L-Aspartate <=> 4-Phospho-L-aspartate. ATP + L-Aspartate <=> ADP + 4-Phospho-L-aspartate (R00480, EC 2.7.2.4). Catalysed by aspartate kinase: K1X41_07075.
* 4-Phospho-L-aspartate <=> L-Aspartate 4-semialdehyde. L-Aspartate 4-semialdehyde + Orthophosphate + NADP+ <=> 4-Phospho-L-aspartate + NADPH + H+ (R02291, EC 1.2.1.11). Catalysed by aspartate-semialdehyde dehydrogenase: K1X41_07070.
* 2-Hydroxycyclohexane-1-carbonyl-CoA <=> 2-Oxocyclohexane-1-carbonyl-CoA. 2-Hydroxycyclohexane-1-carbonyl-CoA + NAD+ <=> 2-Oxocyclohexane-1-carbonyl-CoA + NADH + H+ (R05582, EC 1.1.1.-). Catalysed by 2-hydroxycyclohexanecarboxyl-CoA dehydrogenase: K1X41_14650.
* 3-Oxopropanoate <=> Acetyl-CoA. 3-Oxopropanoate + CoA + NAD+ <=> Acetyl-CoA + CO2 + NADH + H+ (R00705, EC 1.2.1.18, 1.2.1.27). Catalysed by malonate-semialdehyde dehydrogenase (acetylating) / methylmalonate-semialdehyde dehydrogenase: K1X41_06750, K1X41_09295.
* 3-Oxopropanoate <=> Acetyl-CoA. 3-Oxopropanoate + CoA + NADP+ <=> Acetyl-CoA + CO2 + NADPH + H+ (R00706, EC 1.2.1.18). Catalysed by malonate-semialdehyde dehydrogenase (acetylating) / methylmalonate-semialdehyde dehydrogenase: K1X41_06750, K1X41_09295.
* D-Fructose 6-phosphate <=> D-Fructose 1,6-bisphosphate. ATP + D-Fructose 6-phosphate <=> ADP + D-Fructose 1,6-bisphosphate (R00756, EC 2.7.1.11). Catalysed by ATP-dependent phosphofructokinase / diphosphate-dependent phosphofructokinase: K1X41_06270.
* Acetaldehyde <=> Acetate. Acetaldehyde + NAD+ + H2O <=> Acetate + NADH + H+ (R00710, EC 1.2.1.3). Catalysed by aldehyde dehydrogenase (NAD+): K1X41_06250.
* Acetaldehyde <=> Acetate. Acetaldehyde + NADP+ + H2O <=> Acetate + NADPH + H+ (R00711, EC 1.2.1.-). Catalysed by aldehyde dehydrogenase: K1X41_02995.
* Glycolate <=> Glyoxylate. Glycolate + Oxygen <=> Glyoxylate + Hydrogen peroxide (R00475, EC 1.1.3.15). Catalysed by glycolate dehydrogenase FAD-linked subunit: K1X41_02145.
* Glycolate <=> Glyoxylate. Glycolate + Acceptor <=> Glyoxylate + Reduced acceptor (R00476, EC 1.1.99.14). Catalysed by glycolate dehydrogenase FAD-linked subunit: K1X41_02145.
* (S)-Malate <=> Glyoxylate. (S)-Malate + CoA <=> Acetyl-CoA + H2O + Glyoxylate (R00472, EC 2.3.3.9). Catalysed by malate synthase: aceB (K1X41_02870), K1X41_10700.
* Pyruvate <=> Phosphoenolpyruvate. ATP + Pyruvate <=> ADP + Phosphoenolpyruvate (R00200, EC 2.7.1.40). Catalysed by pyruvate kinase: pyk (K1X41_02525).
* Pyruvate <=> Acetyl-CoA. Pyruvate + CoA + NAD+ <=> Acetyl-CoA + CO2 + NADH + H+ (R00209, EC 1.2.1.104). Catalysed by pyruvate dehydrogenase E1 component: aceE (K1X41_01095); dihydrolipoyl dehydrogenase: lpdA (K1X41_01245).
* Pyruvate + Succinate semialdehyde <=> 2,4-Dihydroxyhept-2-enedioate. Succinate semialdehyde + Pyruvate <=> 2,4-Dihydroxyhept-2-enedioate (R01647, EC 4.1.2.52). Catalysed by 4-hydroxy-2-oxoheptanedioate aldolase: K1X41_09390, K1X41_09590.
* Succinate semialdehyde <=> Succinate. Succinate semialdehyde + NAD+ + H2O <=> Succinate + NADH + H+ (R00713, EC 1.2.1.16). Catalysed by succinate-semialdehyde dehydrogenase / glutarate-semialdehyde dehydrogenase: K1X41_00350, K1X41_04030, K1X41_08420, K1X41_14605, K1X41_15075.
* Succinate semialdehyde <=> Succinate. Succinate semialdehyde + NADP+ + H2O <=> Succinate + NADPH + H+ (R00714, EC 1.2.1.16, 1.2.1.79). Catalysed by succinate-semialdehyde dehydrogenase / glutarate-semialdehyde dehydrogenase: K1X41_00350, K1X41_04030, K1X41_08420, K1X41_14605, K1X41_15075.
* (S)-3-Hydroxybutanoyl-CoA <=> Acetoacetyl-CoA. (S)-3-Hydroxybutanoyl-CoA + NADP+ <=> Acetoacetyl-CoA + NADPH + H+ (R01976, EC 1.1.1.157). Catalysed by 3-hydroxybutyryl-CoA dehydrogenase: K1X41_00545, K1X41_05025, K1X41_10510.
